# Ascorbate and aldarate metabolism - Leptospira interrogans serovar Lai 56601
KEGG pathway lil00053
Organism: Leptospira interrogans serovar Lai 56601 (Prokaryotes > Bacteria > Spirochaetota > Leptospira)
Derived from the reference map by orthology, which does not show that the pathway is active here.
Class: Metabolism > Carbohydrate metabolism

Reactions:
  UDP-glucose => UDP-glucuronate. UDP-glucose + H2O + 2 NAD+ <=> UDP-glucuronate + 2 NADH + 2 H+ (R00286, EC 1.1.1.22). Catalysed by UDPglucose 6-dehydrogenase: ugd (LA_1459).
  D-Glucuronolactone <=> D-Glucarate. D-Glucuronolactone + NAD+ + 2 H2O <=> D-Glucarate + NADH + H+ (R02957, EC 1.2.1.3). Catalysed by aldehyde dehydrogenase (NAD+): putA (LA_0869).
  2,5-Dioxopentanoate <=> 2-Oxoglutarate. 2,5-Dioxopentanoate + NADP+ + H2O <=> 2-Oxoglutarate + NADPH + H+ (R00264, EC 1.2.1.3). Catalysed by aldehyde dehydrogenase (NAD+): putA.
  5-Dehydro-4-deoxy-D-glucarate <=> 2-Hydroxy-3-oxopropanoate + Pyruvate. 5-Dehydro-4-deoxy-D-glucarate <=> Pyruvate + 2-Hydroxy-3-oxopropanoate (R02754, EC 4.1.2.20). Catalysed by 2-dehydro-3-deoxyglucarate aldolase: hpcH (LA_1624).
  2-Hydroxy-3-oxopropanoate + Pyruvate <=> 2-Dehydro-3-deoxy-D-glucarate (R03277, EC 4.1.2.20). Catalysed by 2-dehydro-3-deoxyglucarate aldolase: hpcH.

Compounds on the reference map, across all species:
Pyruvate; 2-Oxoglutarate; UDP-glucose; Ascorbate; GDP-mannose; myo-Inositol; UDP-glucuronate; D-Glucuronate; D-Arabinose; D-Xylulose 5-phosphate; L-Arabinose; D-Galacturonate; 2,5-Dioxopentanoate; L-Arabinonate; D-Tagaturonate; UDP-D-galacturonate; 3-Dehydro-L-gulonate; D-Arabinono-1,4-lactone; 5-Dehydro-4-deoxy-D-glucarate; 2-Dehydro-3-deoxy-L-arabinonate; L-Gulonate; D-Glucarate; D-Arabinonate; D-Galactarate; L-Gulono-1,4-lactone; Monodehydroascorbate; L-Ribulose 5-phosphate; L-Arabinono-1,4-lactone; L-Galactono-1,4-lactone; 2-Hydroxy-3-oxopropanoate; Threonate; L-Galactose; GDP-L-galactose; D-Glucuronolactone; beta-D-Glucuronoside; 3-Dehydro-L-threonate; L-xylo-Hexulonolactone; L-Xylulose 5-phosphate; 2-Dehydro-3-deoxy-D-xylonate; 2-Dehydro-3-deoxy-D-glucarate; 1-Phospho-alpha-D-galacturonate; (4R,5S)-4,5,6-Trihydroxy-2,3-dioxohexanoate; D-Glucuronate 1-phosphate; L-Xylonate; L-Lyxonate; Dehydroascorbate; Dehydro-D-arabinono-1,4-lactone; 3-Dehydro-L-gulonate 6-phosphate; L-Gulose; L-Gulose 1-phosphate; GDP-L-gulose; beta-L-Galactose 1-phosphate; L-Galactonate; L-Ascorbate 6-phosphate; D-Galactaro-1,5-lactone; D-Galactaro-1,4-lactone; L-Galactono-1,5-lactone

Related pathways:
  Citrate cycle (TCA cycle); Pentose and glucuronate interconversions; Fructose and mannose metabolism; Amino sugar and nucleotide sugar metabolism; Glyoxylate and dicarboxylate metabolism
